One subsystem of 946235.3 (emmamglass/ProbioticsAndWomensHealth), a genome-scale metabolic model of Oceanobacillus massiliensis str. N'diop: 6 reactions and 11 genes.
The model file names no subsystems; reactions are grouped by the subsystem or pathway that their identifiers have in BiGG, VMH, KEGG or MetaCyc, so a group may be only a fragment of its pathway.
Gene identifiers with a prefix, such as bfx:BC359_15890, appear to be sequence matches in KEGG and can belong to other species.

- scyllo-Inositol + NADP <-> 2-Inosose + NADPH + H+ in the cytosol. scyllo-inositol:NADP+ oxidoreductase (EC 1.1.1.-, 1.1.1.371), encoded by bfx:BC359_15890 or gst:HW35_12310 or dfe:Dfer_4956.
- scyllo-Inositol + NAD <-> NADH + H+ + 2-Inosose in the cytosol. Scyllo-Inositol:Nad+ Oxidoreductase (EC 1.1.1.-, 1.1.1.370), encoded by vil:CFK37_00015.
- 2-Inosose -> DKDI + H2O in the cytosol. 2,4,6/3,5-Pentahydroxycyclohexanone hydro-lyase (EC 4.2.1.44), encoded by rhi:NGR_b04470.
- Inositol 1-phosphate + H2O -> L-Inositol + Phosphate in the cytosol. 1D-myo-Inositol 1-phosphate phosphohydrolase (EC 3.1.3.25), encoded by ocn:CUC15_08525 or eat:EAT1b_2794.
- Inositol 4-phosphate + H2O -> Phosphate + L-Inositol in the cytosol. 1D-myo-Inositol 4-phosphate phosphohydrolase (EC 3.1.3.25), encoded by ocn:CUC15_08525 or eat:EAT1b_2794.
- (+)-chiro-inositol + NAD <-> (2R,3R,4S,5S,6R)-2,3,4,5,6-pentahydroxycyclohexanone + NADH + H+ in the cytosol. D-Chiro-Inositol:Nad+ Oxidoreductase (EC 1.1.1.18, 1.1.1.369), encoded by muh:HYN43_022425 or tkr:C7K43_01840 or pjd:Pjdr2_0741 or msv:Mesil_2654.

Subsystem: Inositol phosphate metabolism